iCN718 strain model 470.1311: ASN transport
Organism: Acinetobacter baumannii strain 470.1311
3 reactions.

1. L asparagine reversible transport via proton symport (ASNt2r)
   L-Asparagine [extracellular space] + H+ [extracellular space] => L-Asparagine [cytosol] + H+ [cytosol]

2. L-asparagine transport via ABC system (ASNabc)
   L-Asparagine [extracellular space] + ATP C10H12N5O13P3 [cytosol] + H2O [cytosol] => ADP C10H12N5O10P2 [cytosol] + L-Asparagine [cytosol] + H+ [cytosol] + Phosphate [cytosol]

3. L-asparagine transport in via sodium symport (ASNt4)
   L-Asparagine [extracellular space] + Sodium [extracellular space] => L-Asparagine [cytosol] + Sodium [cytosol]